model_glucose_p_ace_ethanol (bioasp/seed2lp): type IV lipoteichoic acid biosynthesis (S. pneumoniae)
Organism: Escherichia coli str. K-12 substr. MG1655
1 reaction.
The model file names no subsystems; reactions are grouped by the subsystem or pathway that their identifiers have in BiGG, VMH, KEGG or MetaCyc, so a group may be only a fragment of its pathway.

Boundary reactions, extracellular space, leaves the system: Choline.